Atrazine degradation in Lacticaseibacillus rhamnosus
Subsystem of Lactobacillus rhamnosus strain Lr138 (Tjmoutinho/Lactobacillus), a genome-scale metabolic model of Lacticaseibacillus rhamnosus. It holds 4 reactions and 2 genes.
The model file names no subsystems; reactions are grouped by the subsystem or pathway that their identifiers have in BiGG, VMH, KEGG or MetaCyc, so a group may be only a fragment of its pathway.

1. rxn04779 (rxn04779_c), EC 3.5.4.-
   H2O + H+ + Cyromazine <-> NH3 + N-Cyclopropylammeline  (cytosol)
   Genes: 47715_.SBML_DOT__peg_._2242

2. rxn04780 (rxn04780_c), EC 3.5.4.-
   H2O + H+ + N-Cyclopropylammeline <-> NH3 + N-Cyclopropylammelide  (cytosol)
   Genes: 47715_.SBML_DOT__peg_._2242

3. rxn04781 (rxn04781_c), EC 3.5.4.-
   H2O + H+ + N-Cyclopropylammelide <-> Cyanuric acid + Cyclopropylamine  (cytosol)
   Genes: 47715_.SBML_DOT__peg_._2242

4. biuret amidohydrolase (rxn03849_c), EC 3.5.1.84
   H2O + Biuret <-> NH3 + Allophanate  (cytosol)
   Genes: 47715_.SBML_DOT__peg_._1286